Zeatin biosynthesis in Chlamydophila psittaci (strain ATCC VR-125 / 6BC)
Subsystem of Path2Models BMID000000140742, a genome-scale metabolic model of Chlamydophila psittaci (strain ATCC VR-125 / 6BC). It holds 2 reactions and 1 gene.
The model assigns no subsystems; reactions are grouped by the KEGG pathway of their KEGG reaction, so a group may be only a fragment of its pathway. Arrows are two-way because the pipeline did not curate directions.

- Dimethylallyl diphosphate + polynucleotide ⇌ diphosphate(3-) + tRNA containing 6-isopentenyladenosine in the intracellular. delta2-isopentenyl-diphosphate:tRNA isopentenyltransferase (EC 2.5.1.75, 2.5.1.8), encoded by CPSIT_0904.
- cis-zeatin riboside monophosphate ⇌ cis-prenyl-tRNA in the intracellular. R08078, no gene assigned.